Nucleotide Salvage Pathway in Homo sapiens
Subsystem of human erythrocyte (charlesrocabert/MetEvolSim), a genome-scale metabolic model of Homo sapiens. It holds 17 reactions.
The model file names no subsystems; reactions are grouped by the subsystem or pathway that their identifiers have in BiGG, VMH, KEGG or MetaCyc, so a group may be only a fragment of its pathway.

1. adenylate kinase, EC 2.7.4.3
   AMP + ATP <=> 2 ADP  (cytoplasm)

2. adenylate cyclase, EC 4.6.1.1
   ATP => cAMP + Diphosphate  (cytoplasm)

3. 3',5'-cyclic-nucleotide phosphodiesterase, EC 3.1.4.17
   cAMP + H2O => AMP + H+  (cytoplasm)

4. adenine phosphoribosyltransferase, EC 2.4.2.7, 2.7.8.37
   Adenine + 5-Phospho-alpha-D-ribose 1-diphosphate => AMP + Diphosphate  (cytoplasm)
   KEGG R10185

5. guanylate cyclase, EC 4.6.1.2
   GTP => 3',5'-Cyclic GMP + Diphosphate  (cytoplasm)

6. 3',5'-cyclic-nucleotide phosphodiesterase, EC 3.1.4.17
   3',5'-Cyclic GMP + H2O => GMP + H+  (cytoplasm)

7. guanylate kinase (GMP:ATP), EC 2.7.4.8
   ATP + GMP => ADP + GDP  (cytoplasm)

8. 5'-nucleotidase (GMP), EC 3.1.3.5
   GMP + H2O => Guanosine + Phosphate  (cytoplasm)

9. purine-nucleoside phosphorylase (Guanosine), EC 2.4.2.1
   Guanosine + Phosphate => Guanine + alpha-D-Ribose 1-phosphate  (cytoplasm)

10. guanine phosphoribosyltransferase, EC 2.4.2.8
   Guanine + 5-Phospho-alpha-D-ribose 1-diphosphate => GMP + Diphosphate  (cytoplasm)

11. purine-nucleoside phosphorylase (Inosine), EC 2.4.2.1
   Inosine + Phosphate <=> Hypoxanthine + alpha-D-Ribose 1-phosphate  (cytoplasm)

12. hypoxanthine phosphoribosyltransferase (Hypoxanthine), EC 2.4.2.8
   Hypoxanthine + 5-Phospho-alpha-D-ribose 1-diphosphate => IMP + Diphosphate  (cytoplasm)

13. 5'-nucleotidase (IMP), EC 3.1.3.5
   H2O + IMP <=> Inosine + Phosphate  (cytoplasm)

14. nucleoside-diphosphate kinase (ATP:GDP), EC 2.7.4.6
   ATP + GDP => ADP + GTP  (cytoplasm)

15. 5'-nucleotidase (AMP), EC 3.1.3.5
   AMP + H2O <=> Adenosine + Phosphate  (cytoplasm)

16. Adenosine deaminase, EC 3.5.4.4
   Adenosine + H+ + H2O => Inosine + Ammonium  (cytoplasm)

17. adenosine kinase, EC 2.7.1.20
   Adenosine + ATP => ADP + AMP + H+  (cytoplasm)